One subsystem of The Consensus Genome-Scale Metabolic Model of Yeast (hongzhonglu/digital_cell_course), a genome-scale metabolic model of Saccharomyces cerevisiae S288C: 294 reactions and 24 genes (part 1 of 3).

reaction | equation | compartment | EC | gene rule | PMID
alcohol dehydrogenase (glycerol, NADP) | D-glyceraldehyde + H+ + NADPH -> glycerol + NADP(+) | cytoplasm | 1.1.1.-, 1.1.1.21 | YPR1 [YDR368W] or GRE3 [YHR104W] | 12210903
dihydroxyacetone kinase | ATP + glycerone -> ADP + dihydroxyacetone phosphate + H+ | cytoplasm | 2.7.1.28, 2.7.1.29 | DAK2 [YFL053W] or DAK1 [YML070W] | -
glycerol-3-phosphatase | glycerol 3-phosphate + H2O -> glycerol + phosphate | cytoplasm | 3.1.3.21 | GPP2 [YER062C] or GPP1 [YIL053W] | -
glycerol-3-phosphate acyltransferase (16:0), ER membrane | 2 H+ + palmitoyl-CoA + glycerol 3-phosphate -> CoA + 1-acyl-sn-glycerol 3-phosphate (16:0) | endoplasmic reticulum membrane | 2.3.1.15, 2.3.1.42 | SCT1 [YBL011W] or GPT2 [YKR067W] | 22345606
1-acyl-sn-glycerol-3-phosphate acyltransferase (1-16:0, 2-16:1), ER membrane | palmitoleoyl-CoA(4-) + 1-acyl-sn-glycerol 3-phosphate (16:0) -> CoA + phosphatidate (1-16:0, 2-16:1) | endoplasmic reticulum membrane | 2.3.1.23, 2.3.1.51 | ALE1 [YOR175C] | 22345606
1-acyl-sn-glycerol-3-phosphate acyltransferase (1-16:0, 2-18:1), ER membrane | oleoyl-CoA + 1-acyl-sn-glycerol 3-phosphate (16:0) -> CoA + phosphatidate (1-16:0, 2-18:1) | endoplasmic reticulum membrane | 2.3.1.23, 2.3.1.51 | SLC1 [YDL052C] or ALE1 [YOR175C] | 22345606
glycerol-3-phosphate acyltransferase (16:1), ER membrane | 2 H+ + palmitoleoyl-CoA(4-) + glycerol 3-phosphate -> CoA + 1-acyl-sn-glycerol 3-phosphate (16:1) | endoplasmic reticulum membrane | 2.3.1.15, 2.3.1.42 | SCT1 [YBL011W] or GPT2 [YKR067W] | 22345606
1-acyl-sn-glycerol-3-phosphate acyltransferase (1-16:1, 2-16:1), ER membrane | palmitoleoyl-CoA(4-) + 1-acyl-sn-glycerol 3-phosphate (16:1) -> CoA + phosphatidate (1-16:1, 2-16:1) | endoplasmic reticulum membrane | 2.3.1.23, 2.3.1.51 | ALE1 [YOR175C] | 22345606
PA phosphatase (1-16:1, 2-16:1), ER membrane | H2O + phosphatidate (1-16:1, 2-16:1) -> 2 H+ + phosphate + diglyceride (1-16:1, 2-16:1) | endoplasmic reticulum membrane | 3.1.3.4 | PAH1 [YMR165C] | 22345606
diacylglycerol acyltransferase (1-16:1, 2-16:1, 3-16:0), ER membrane | palmitoyl-CoA + diglyceride (1-16:1, 2-16:1) -> CoA + triglyceride (1-16:1, 2-16:1, 3-16:0) | endoplasmic reticulum membrane | 2.3.1.20, 2.3.1.22, 2.3.1.26 | ARE1 [YCR048W] or ARE2 [YNR019W] or DGA1 [YOR245C] | 22345606
diacylglycerol acyltransferase (1-16:1, 2-16:1, 3-16:1), ER membrane | palmitoleoyl-CoA(4-) + diglyceride (1-16:1, 2-16:1) -> CoA + triglyceride (1-16:1, 2-16:1, 3-16:1) | endoplasmic reticulum membrane | 2.3.1.20, 2.3.1.22, 2.3.1.26 | ARE1 [YCR048W] or ARE2 [YNR019W] or DGA1 [YOR245C] | 22345606
PE (1-16:0, 2-16:1) diacylglycerol (1-16:1, 2-16:1) acyltransferase, ER membrane | diglyceride (1-16:1, 2-16:1) + phosphatidylethanolamine (1-16:0, 2-16:1) <-> triglyceride (1-16:1, 2-16:1, 3-16:1) + 1-acylglycerophosphoethanolamine (16:0) | endoplasmic reticulum membrane | 2.3.1.158 | LRO1 [YNR008W] | 22345606
PE (1-16:1, 2-16:1) diacylglycerol (1-16:1, 2-16:1) acyltransferase, ER membrane | diglyceride (1-16:1, 2-16:1) + phosphatidylethanolamine (1-16:1, 2-16:1) <-> triglyceride (1-16:1, 2-16:1, 3-16:1) + 1-acylglycerophosphoethanolamine (16:1) | endoplasmic reticulum membrane | 2.3.1.158 | LRO1 [YNR008W] | 22345606
PE (1-18:0, 2-16:1) diacylglycerol (1-16:1, 2-16:1) acyltransferase, ER membrane | diglyceride (1-16:1, 2-16:1) + phosphatidylethanolamine (1-18:0, 2-16:1) <-> triglyceride (1-16:1, 2-16:1, 3-16:1) + 1-acylglycerophosphoethanolamine (18:0) | endoplasmic reticulum membrane | 2.3.1.158 | LRO1 [YNR008W] | 22345606
PE (1-18:1, 2-16:1) diacylglycerol (1-16:1, 2-16:1) acyltransferase, ER membrane | diglyceride (1-16:1, 2-16:1) + phosphatidylethanolamine (1-18:1, 2-16:1) <-> triglyceride (1-16:1, 2-16:1, 3-16:1) + 1-acylglycerophosphoethanolamine (18:1) | endoplasmic reticulum membrane | 2.3.1.158 | LRO1 [YNR008W] | 22345606
PC (1-16:0, 2-16:1) diacylglycerol (1-16:1, 2-16:1) acyltransferase, ER membrane | diglyceride (1-16:1, 2-16:1) + phosphatidylcholine (1-16:0, 2-16:1) <-> triglyceride (1-16:1, 2-16:1, 3-16:1) + 1-acylglycerophosphocholine (16:0) | endoplasmic reticulum membrane | 2.3.1.158 | LRO1 [YNR008W] | 22345606
PC (1-16:1, 2-16:1) diacylglycerol (1-16:1, 2-16:1) acyltransferase, ER membrane | diglyceride (1-16:1, 2-16:1) + phosphatidylcholine (1-16:1, 2-16:1) <-> triglyceride (1-16:1, 2-16:1, 3-16:1) + 1-acylglycerophosphocholine (16:1) | endoplasmic reticulum membrane | 2.3.1.158 | LRO1 [YNR008W] | 22345606
PC (1-18:0, 2-16:1) diacylglycerol (1-16:1, 2-16:1) acyltransferase, ER membrane | diglyceride (1-16:1, 2-16:1) + phosphatidylcholine (1-18:0, 2-16:1) <-> triglyceride (1-16:1, 2-16:1, 3-16:1) + 1-acylglycerophosphocholine (18:0) | endoplasmic reticulum membrane | 2.3.1.158 | LRO1 [YNR008W] | 22345606
PC (1-18:1, 2-16:1) diacylglycerol (1-16:1, 2-16:1) acyltransferase, ER membrane | diglyceride (1-16:1, 2-16:1) + phosphatidylcholine (1-18:1, 2-16:1) <-> triglyceride (1-16:1, 2-16:1, 3-16:1) + 1-acylglycerophosphocholine (18:1) | endoplasmic reticulum membrane | 2.3.1.158 | LRO1 [YNR008W] | 22345606
PC (1-18:1, 2-16:1) diacylglycerol (1-16:0, 2-16:1) acyltransferase, ER membrane | diglyceride (1-16:0, 2-16:1) + phosphatidylcholine (1-18:1, 2-16:1) <-> triglyceride (1-16:0, 2-16:1, 3-16:1) + 1-acylglycerophosphocholine (18:1) | endoplasmic reticulum membrane | 2.3.1.158 | LRO1 [YNR008W] | 22345606
PE (1-16:0, 2-16:1) diacylglycerol (1-16:0, 2-16:1) acyltransferase, ER membrane | diglyceride (1-16:0, 2-16:1) + phosphatidylethanolamine (1-16:0, 2-16:1) <-> triglyceride (1-16:0, 2-16:1, 3-16:1) + 1-acylglycerophosphoethanolamine (16:0) | endoplasmic reticulum membrane | 2.3.1.158 | LRO1 [YNR008W] | 22345606
PE (1-16:1, 2-16:1) diacylglycerol (1-16:0, 2-16:1) acyltransferase, ER membrane | diglyceride (1-16:0, 2-16:1) + phosphatidylethanolamine (1-16:1, 2-16:1) <-> triglyceride (1-16:0, 2-16:1, 3-16:1) + 1-acylglycerophosphoethanolamine (16:1) | endoplasmic reticulum membrane | 2.3.1.158 | LRO1 [YNR008W] | 22345606
PE (1-18:0, 2-16:1) diacylglycerol (1-16:0, 2-16:1) acyltransferase, ER membrane | diglyceride (1-16:0, 2-16:1) + phosphatidylethanolamine (1-18:0, 2-16:1) <-> triglyceride (1-16:0, 2-16:1, 3-16:1) + 1-acylglycerophosphoethanolamine (18:0) | endoplasmic reticulum membrane | 2.3.1.158 | LRO1 [YNR008W] | 22345606
PE (1-18:1, 2-16:1) diacylglycerol (1-16:0, 2-16:1) acyltransferase, ER membrane | diglyceride (1-16:0, 2-16:1) + phosphatidylethanolamine (1-18:1, 2-16:1) <-> triglyceride (1-16:0, 2-16:1, 3-16:1) + 1-acylglycerophosphoethanolamine (18:1) | endoplasmic reticulum membrane | 2.3.1.158 | LRO1 [YNR008W] | 22345606
PC (1-16:0, 2-16:1) diacylglycerol (1-16:0, 2-16:1) acyltransferase, ER membrane | diglyceride (1-16:0, 2-16:1) + phosphatidylcholine (1-16:0, 2-16:1) <-> triglyceride (1-16:0, 2-16:1, 3-16:1) + 1-acylglycerophosphocholine (16:0) | endoplasmic reticulum membrane | 2.3.1.158 | LRO1 [YNR008W] | 22345606
PC (1-16:1, 2-16:1) diacylglycerol (1-16:0, 2-16:1) acyltransferase, ER membrane | diglyceride (1-16:0, 2-16:1) + phosphatidylcholine (1-16:1, 2-16:1) <-> triglyceride (1-16:0, 2-16:1, 3-16:1) + 1-acylglycerophosphocholine (16:1) | endoplasmic reticulum membrane | 2.3.1.158 | LRO1 [YNR008W] | 22345606
PC (1-18:0, 2-16:1) diacylglycerol (1-16:0, 2-16:1) acyltransferase, ER membrane | diglyceride (1-16:0, 2-16:1) + phosphatidylcholine (1-18:0, 2-16:1) <-> triglyceride (1-16:0, 2-16:1, 3-16:1) + 1-acylglycerophosphocholine (18:0) | endoplasmic reticulum membrane | 2.3.1.158 | LRO1 [YNR008W] | 22345606
PC (1-18:0, 2-18:1) diacylglycerol (1-16:0, 2-16:1) acyltransferase, ER membrane | diglyceride (1-16:0, 2-16:1) + phosphatidylcholine (1-18:0, 2-18:1) <-> triglyceride (1-16:0, 2-16:1, 3-18:1) + 1-acylglycerophosphocholine (18:0) | endoplasmic reticulum membrane | 2.3.1.158 | LRO1 [YNR008W] | 22345606
PE (1-16:0, 2-18:1) diacylglycerol (1-16:0, 2-16:1) acyltransferase, ER membrane | diglyceride (1-16:0, 2-16:1) + phosphatidylethanolamine (1-16:0, 2-18:1) <-> triglyceride (1-16:0, 2-16:1, 3-18:1) + 1-acylglycerophosphoethanolamine (16:0) | endoplasmic reticulum membrane | 2.3.1.158 | LRO1 [YNR008W] | 22345606
PE (1-16:1, 2-18:1) diacylglycerol (1-16:0, 2-16:1) acyltransferase, ER membrane | diglyceride (1-16:0, 2-16:1) + phosphatidylethanolamine (1-16:1, 2-18:1) <-> triglyceride (1-16:0, 2-16:1, 3-18:1) + 1-acylglycerophosphoethanolamine (16:1) | endoplasmic reticulum membrane | 2.3.1.158 | LRO1 [YNR008W] | 22345606
PE (1-18:0, 2-18:1) diacylglycerol (1-16:0, 2-16:1) acyltransferase, ER membrane | diglyceride (1-16:0, 2-16:1) + phosphatidylethanolamine (1-18:0, 2-18:1) <-> triglyceride (1-16:0, 2-16:1, 3-18:1) + 1-acylglycerophosphoethanolamine (18:0) | endoplasmic reticulum membrane | 2.3.1.158 | LRO1 [YNR008W] | 22345606
PE (1-18:1, 2-18:1) diacylglycerol (1-16:0, 2-16:1) acyltransferase, ER membrane | diglyceride (1-16:0, 2-16:1) + phosphatidylethanolamine (1-18:1, 2-18:1) <-> triglyceride (1-16:0, 2-16:1, 3-18:1) + 1-acylglycerophosphoethanolamine (18:1) | endoplasmic reticulum membrane | 2.3.1.158 | LRO1 [YNR008W] | 22345606
PC (1-16:0, 2-18:1) diacylglycerol (1-16:0, 2-16:1) acyltransferase, ER membrane | diglyceride (1-16:0, 2-16:1) + phosphatidylcholine (1-16:0, 2-18:1) <-> triglyceride (1-16:0, 2-16:1, 3-18:1) + 1-acylglycerophosphocholine (16:0) | endoplasmic reticulum membrane | 2.3.1.158 | LRO1 [YNR008W] | 22345606
PC (1-16:1, 2-18:1) diacylglycerol (1-16:0, 2-16:1) acyltransferase, ER membrane | diglyceride (1-16:0, 2-16:1) + phosphatidylcholine (1-16:1, 2-18:1) <-> triglyceride (1-16:0, 2-16:1, 3-18:1) + 1-acylglycerophosphocholine (16:1) | endoplasmic reticulum membrane | 2.3.1.158 | LRO1 [YNR008W] | 22345606
PC (1-18:1, 2-18:1) diacylglycerol (1-16:0, 2-16:1) acyltransferase, ER membrane | diglyceride (1-16:0, 2-16:1) + phosphatidylcholine (1-18:1, 2-18:1) <-> triglyceride (1-16:0, 2-16:1, 3-18:1) + 1-acylglycerophosphocholine (18:1) | endoplasmic reticulum membrane | 2.3.1.158 | LRO1 [YNR008W] | 22345606
PC (1-18:1, 2-18:1) diacylglycerol (1-16:1, 2-16:1) acyltransferase, ER membrane | diglyceride (1-16:1, 2-16:1) + phosphatidylcholine (1-18:1, 2-18:1) <-> triglyceride (1-16:1, 2-16:1, 3-18:1) + 1-acylglycerophosphocholine (18:1) | endoplasmic reticulum membrane | 2.3.1.158 | LRO1 [YNR008W] | 22345606
PE (1-16:0, 2-18:1) diacylglycerol (1-16:1, 2-16:1) acyltransferase, ER membrane | diglyceride (1-16:1, 2-16:1) + phosphatidylethanolamine (1-16:0, 2-18:1) <-> triglyceride (1-16:1, 2-16:1, 3-18:1) + 1-acylglycerophosphoethanolamine (16:0) | endoplasmic reticulum membrane | 2.3.1.158 | LRO1 [YNR008W] | 22345606
PE (1-16:1, 2-18:1) diacylglycerol (1-16:1, 2-16:1) acyltransferase, ER membrane | diglyceride (1-16:1, 2-16:1) + phosphatidylethanolamine (1-16:1, 2-18:1) <-> triglyceride (1-16:1, 2-16:1, 3-18:1) + 1-acylglycerophosphoethanolamine (16:1) | endoplasmic reticulum membrane | 2.3.1.158 | LRO1 [YNR008W] | 22345606
PE (1-18:0, 2-18:1) diacylglycerol (1-16:1, 2-16:1) acyltransferase, ER membrane | diglyceride (1-16:1, 2-16:1) + phosphatidylethanolamine (1-18:0, 2-18:1) <-> triglyceride (1-16:1, 2-16:1, 3-18:1) + 1-acylglycerophosphoethanolamine (18:0) | endoplasmic reticulum membrane | 2.3.1.158 | LRO1 [YNR008W] | 22345606
PE (1-18:1, 2-18:1) diacylglycerol (1-16:1, 2-16:1) acyltransferase, ER membrane | diglyceride (1-16:1, 2-16:1) + phosphatidylethanolamine (1-18:1, 2-18:1) <-> triglyceride (1-16:1, 2-16:1, 3-18:1) + 1-acylglycerophosphoethanolamine (18:1) | endoplasmic reticulum membrane | 2.3.1.158 | LRO1 [YNR008W] | 22345606
PC (1-16:0, 2-18:1) diacylglycerol (1-16:1, 2-16:1) acyltransferase, ER membrane | diglyceride (1-16:1, 2-16:1) + phosphatidylcholine (1-16:0, 2-18:1) <-> triglyceride (1-16:1, 2-16:1, 3-18:1) + 1-acylglycerophosphocholine (16:0) | endoplasmic reticulum membrane | 2.3.1.158 | LRO1 [YNR008W] | 22345606
PC (1-16:1, 2-18:1) diacylglycerol (1-16:1, 2-16:1) acyltransferase, ER membrane | diglyceride (1-16:1, 2-16:1) + phosphatidylcholine (1-16:1, 2-18:1) <-> triglyceride (1-16:1, 2-16:1, 3-18:1) + 1-acylglycerophosphocholine (16:1) | endoplasmic reticulum membrane | 2.3.1.158 | LRO1 [YNR008W] | 22345606
PC (1-18:0, 2-18:1) diacylglycerol (1-16:1, 2-16:1) acyltransferase, ER membrane | diglyceride (1-16:1, 2-16:1) + phosphatidylcholine (1-18:0, 2-18:1) <-> triglyceride (1-16:1, 2-16:1, 3-18:1) + 1-acylglycerophosphocholine (18:0) | endoplasmic reticulum membrane | 2.3.1.158 | LRO1 [YNR008W] | 22345606
PC (1-18:0, 2-16:1) diacylglycerol (1-18:0, 2-16:1) acyltransferase, ER membrane | diglyceride (1-18:0, 2-16:1) + phosphatidylcholine (1-18:0, 2-16:1) <-> triglyceride (1-18:0, 2-16:1, 3-16:1) + 1-acylglycerophosphocholine (18:0) | endoplasmic reticulum membrane | 2.3.1.158 | LRO1 [YNR008W] | 22345606
PE (1-16:0, 2-16:1) diacylglycerol (1-18:0, 2-16:1) acyltransferase, ER membrane | diglyceride (1-18:0, 2-16:1) + phosphatidylethanolamine (1-16:0, 2-16:1) <-> triglyceride (1-18:0, 2-16:1, 3-16:1) + 1-acylglycerophosphoethanolamine (16:0) | endoplasmic reticulum membrane | 2.3.1.158 | LRO1 [YNR008W] | 22345606
PE (1-16:1, 2-16:1) diacylglycerol (1-18:0, 2-16:1) acyltransferase, ER membrane | diglyceride (1-18:0, 2-16:1) + phosphatidylethanolamine (1-16:1, 2-16:1) <-> triglyceride (1-18:0, 2-16:1, 3-16:1) + 1-acylglycerophosphoethanolamine (16:1) | endoplasmic reticulum membrane | 2.3.1.158 | LRO1 [YNR008W] | 22345606
PE (1-18:0, 2-16:1) diacylglycerol (1-18:0, 2-16:1) acyltransferase, ER membrane | diglyceride (1-18:0, 2-16:1) + phosphatidylethanolamine (1-18:0, 2-16:1) <-> triglyceride (1-18:0, 2-16:1, 3-16:1) + 1-acylglycerophosphoethanolamine (18:0) | endoplasmic reticulum membrane | 2.3.1.158 | LRO1 [YNR008W] | 22345606
PE (1-18:1, 2-16:1) diacylglycerol (1-18:0, 2-16:1) acyltransferase, ER membrane | diglyceride (1-18:0, 2-16:1) + phosphatidylethanolamine (1-18:1, 2-16:1) <-> triglyceride (1-18:0, 2-16:1, 3-16:1) + 1-acylglycerophosphoethanolamine (18:1) | endoplasmic reticulum membrane | 2.3.1.158 | LRO1 [YNR008W] | 22345606
PC (1-16:0, 2-16:1) diacylglycerol (1-18:0, 2-16:1) acyltransferase, ER membrane | diglyceride (1-18:0, 2-16:1) + phosphatidylcholine (1-16:0, 2-16:1) <-> triglyceride (1-18:0, 2-16:1, 3-16:1) + 1-acylglycerophosphocholine (16:0) | endoplasmic reticulum membrane | 2.3.1.158 | LRO1 [YNR008W] | 22345606
PC (1-16:1, 2-16:1) diacylglycerol (1-18:0, 2-16:1) acyltransferase, ER membrane | diglyceride (1-18:0, 2-16:1) + phosphatidylcholine (1-16:1, 2-16:1) <-> triglyceride (1-18:0, 2-16:1, 3-16:1) + 1-acylglycerophosphocholine (16:1) | endoplasmic reticulum membrane | 2.3.1.158 | LRO1 [YNR008W] | 22345606
PC (1-18:1, 2-16:1) diacylglycerol (1-18:0, 2-16:1) acyltransferase, ER membrane | diglyceride (1-18:0, 2-16:1) + phosphatidylcholine (1-18:1, 2-16:1) <-> triglyceride (1-18:0, 2-16:1, 3-16:1) + 1-acylglycerophosphocholine (18:1) | endoplasmic reticulum membrane | 2.3.1.158 | LRO1 [YNR008W] | 22345606
PC (1-18:1, 2-18:1) diacylglycerol (1-18:0, 2-16:1) acyltransferase, ER membrane | diglyceride (1-18:0, 2-16:1) + phosphatidylcholine (1-18:1, 2-18:1) <-> triglyceride (1-18:0, 2-16:1, 3-18:1) + 1-acylglycerophosphocholine (18:1) | endoplasmic reticulum membrane | 2.3.1.158 | LRO1 [YNR008W] | 22345606
PE (1-16:0, 2-18:1) diacylglycerol (1-18:0, 2-16:1) acyltransferase, ER membrane | diglyceride (1-18:0, 2-16:1) + phosphatidylethanolamine (1-16:0, 2-18:1) <-> triglyceride (1-18:0, 2-16:1, 3-18:1) + 1-acylglycerophosphoethanolamine (16:0) | endoplasmic reticulum membrane | 2.3.1.158 | LRO1 [YNR008W] | 22345606
PE (1-16:1, 2-18:1) diacylglycerol (1-18:0, 2-16:1) acyltransferase, ER membrane | diglyceride (1-18:0, 2-16:1) + phosphatidylethanolamine (1-16:1, 2-18:1) <-> triglyceride (1-18:0, 2-16:1, 3-18:1) + 1-acylglycerophosphoethanolamine (16:1) | endoplasmic reticulum membrane | 2.3.1.158 | LRO1 [YNR008W] | 22345606
PE (1-18:0, 2-18:1) diacylglycerol (1-18:0, 2-16:1) acyltransferase, ER membrane | diglyceride (1-18:0, 2-16:1) + phosphatidylethanolamine (1-18:0, 2-18:1) <-> triglyceride (1-18:0, 2-16:1, 3-18:1) + 1-acylglycerophosphoethanolamine (18:0) | endoplasmic reticulum membrane | 2.3.1.158 | LRO1 [YNR008W] | 22345606
PE (1-18:1, 2-18:1) diacylglycerol (1-18:0, 2-16:1) acyltransferase, ER membrane | diglyceride (1-18:0, 2-16:1) + phosphatidylethanolamine (1-18:1, 2-18:1) <-> triglyceride (1-18:0, 2-16:1, 3-18:1) + 1-acylglycerophosphoethanolamine (18:1) | endoplasmic reticulum membrane | 2.3.1.158 | LRO1 [YNR008W] | 22345606
PC (1-16:0, 2-18:1) diacylglycerol (1-18:0, 2-16:1) acyltransferase, ER membrane | diglyceride (1-18:0, 2-16:1) + phosphatidylcholine (1-16:0, 2-18:1) <-> triglyceride (1-18:0, 2-16:1, 3-18:1) + 1-acylglycerophosphocholine (16:0) | endoplasmic reticulum membrane | 2.3.1.158 | LRO1 [YNR008W] | 22345606
PC (1-16:1, 2-18:1) diacylglycerol (1-18:0, 2-16:1) acyltransferase, ER membrane | diglyceride (1-18:0, 2-16:1) + phosphatidylcholine (1-16:1, 2-18:1) <-> triglyceride (1-18:0, 2-16:1, 3-18:1) + 1-acylglycerophosphocholine (16:1) | endoplasmic reticulum membrane | 2.3.1.158 | LRO1 [YNR008W] | 22345606
PC (1-18:0, 2-18:1) diacylglycerol (1-18:0, 2-16:1) acyltransferase, ER membrane | diglyceride (1-18:0, 2-16:1) + phosphatidylcholine (1-18:0, 2-18:1) <-> triglyceride (1-18:0, 2-16:1, 3-18:1) + 1-acylglycerophosphocholine (18:0) | endoplasmic reticulum membrane | 2.3.1.158 | LRO1 [YNR008W] | 22345606
PC (1-18:0, 2-16:1) diacylglycerol (1-18:1, 2-16:1) acyltransferase, ER membrane | diglyceride (1-18:1, 2-16:1) + phosphatidylcholine (1-18:0, 2-16:1) <-> triglyceride (1-18:1, 2-16:1, 3-16:1) + 1-acylglycerophosphocholine (18:0) | endoplasmic reticulum membrane | 2.3.1.158 | LRO1 [YNR008W] | 22345606
PE (1-16:0, 2-16:1) diacylglycerol (1-18:1, 2-16:1) acyltransferase, ER membrane | diglyceride (1-18:1, 2-16:1) + phosphatidylethanolamine (1-16:0, 2-16:1) <-> triglyceride (1-18:1, 2-16:1, 3-16:1) + 1-acylglycerophosphoethanolamine (16:0) | endoplasmic reticulum membrane | 2.3.1.158 | LRO1 [YNR008W] | 22345606
PE (1-16:1, 2-16:1) diacylglycerol (1-18:1, 2-16:1) acyltransferase, ER membrane | diglyceride (1-18:1, 2-16:1) + phosphatidylethanolamine (1-16:1, 2-16:1) <-> triglyceride (1-18:1, 2-16:1, 3-16:1) + 1-acylglycerophosphoethanolamine (16:1) | endoplasmic reticulum membrane | 2.3.1.158 | LRO1 [YNR008W] | 22345606
PE (1-18:0, 2-16:1) diacylglycerol (1-18:1, 2-16:1) acyltransferase, ER membrane | diglyceride (1-18:1, 2-16:1) + phosphatidylethanolamine (1-18:0, 2-16:1) <-> triglyceride (1-18:1, 2-16:1, 3-16:1) + 1-acylglycerophosphoethanolamine (18:0) | endoplasmic reticulum membrane | 2.3.1.158 | LRO1 [YNR008W] | 22345606
PE (1-18:1, 2-16:1) diacylglycerol (1-18:1, 2-16:1) acyltransferase, ER membrane | diglyceride (1-18:1, 2-16:1) + phosphatidylethanolamine (1-18:1, 2-16:1) <-> triglyceride (1-18:1, 2-16:1, 3-16:1) + 1-acylglycerophosphoethanolamine (18:1) | endoplasmic reticulum membrane | 2.3.1.158 | LRO1 [YNR008W] | 22345606
PC (1-16:0, 2-16:1) diacylglycerol (1-18:1, 2-16:1) acyltransferase, ER membrane | diglyceride (1-18:1, 2-16:1) + phosphatidylcholine (1-16:0, 2-16:1) <-> triglyceride (1-18:1, 2-16:1, 3-16:1) + 1-acylglycerophosphocholine (16:0) | endoplasmic reticulum membrane | 2.3.1.158 | LRO1 [YNR008W] | 22345606
PC (1-16:1, 2-16:1) diacylglycerol (1-18:1, 2-16:1) acyltransferase, ER membrane | diglyceride (1-18:1, 2-16:1) + phosphatidylcholine (1-16:1, 2-16:1) <-> triglyceride (1-18:1, 2-16:1, 3-16:1) + 1-acylglycerophosphocholine (16:1) | endoplasmic reticulum membrane | 2.3.1.158 | LRO1 [YNR008W] | 22345606
PC (1-18:1, 2-16:1) diacylglycerol (1-18:1, 2-16:1) acyltransferase, ER membrane | diglyceride (1-18:1, 2-16:1) + phosphatidylcholine (1-18:1, 2-16:1) <-> triglyceride (1-18:1, 2-16:1, 3-16:1) + 1-acylglycerophosphocholine (18:1) | endoplasmic reticulum membrane | 2.3.1.158 | LRO1 [YNR008W] | 22345606
PC (1-18:1, 2-18:1) diacylglycerol (1-18:1, 2-16:1) acyltransferase, ER membrane | diglyceride (1-18:1, 2-16:1) + phosphatidylcholine (1-18:1, 2-18:1) <-> triglyceride (1-18:1, 2-16:1, 3-18:1) + 1-acylglycerophosphocholine (18:1) | endoplasmic reticulum membrane | 2.3.1.158 | LRO1 [YNR008W] | 22345606
PE (1-16:0, 2-18:1) diacylglycerol (1-18:1, 2-16:1) acyltransferase, ER membrane | diglyceride (1-18:1, 2-16:1) + phosphatidylethanolamine (1-16:0, 2-18:1) <-> triglyceride (1-18:1, 2-16:1, 3-18:1) + 1-acylglycerophosphoethanolamine (16:0) | endoplasmic reticulum membrane | 2.3.1.158 | LRO1 [YNR008W] | 22345606
PE (1-16:1, 2-18:1) diacylglycerol (1-18:1, 2-16:1) acyltransferase, ER membrane | diglyceride (1-18:1, 2-16:1) + phosphatidylethanolamine (1-16:1, 2-18:1) <-> triglyceride (1-18:1, 2-16:1, 3-18:1) + 1-acylglycerophosphoethanolamine (16:1) | endoplasmic reticulum membrane | 2.3.1.158 | LRO1 [YNR008W] | 22345606
PE (1-18:0, 2-18:1) diacylglycerol (1-18:1, 2-16:1) acyltransferase, ER membrane | diglyceride (1-18:1, 2-16:1) + phosphatidylethanolamine (1-18:0, 2-18:1) <-> triglyceride (1-18:1, 2-16:1, 3-18:1) + 1-acylglycerophosphoethanolamine (18:0) | endoplasmic reticulum membrane | 2.3.1.158 | LRO1 [YNR008W] | 22345606
PE (1-18:1, 2-18:1) diacylglycerol (1-18:1, 2-16:1) acyltransferase, ER membrane | diglyceride (1-18:1, 2-16:1) + phosphatidylethanolamine (1-18:1, 2-18:1) <-> triglyceride (1-18:1, 2-16:1, 3-18:1) + 1-acylglycerophosphoethanolamine (18:1) | endoplasmic reticulum membrane | 2.3.1.158 | LRO1 [YNR008W] | 22345606
PC (1-16:0, 2-18:1) diacylglycerol (1-18:1, 2-16:1) acyltransferase, ER membrane | diglyceride (1-18:1, 2-16:1) + phosphatidylcholine (1-16:0, 2-18:1) <-> triglyceride (1-18:1, 2-16:1, 3-18:1) + 1-acylglycerophosphocholine (16:0) | endoplasmic reticulum membrane | 2.3.1.158 | LRO1 [YNR008W] | 22345606
PC (1-16:1, 2-18:1) diacylglycerol (1-18:1, 2-16:1) acyltransferase, ER membrane | diglyceride (1-18:1, 2-16:1) + phosphatidylcholine (1-16:1, 2-18:1) <-> triglyceride (1-18:1, 2-16:1, 3-18:1) + 1-acylglycerophosphocholine (16:1) | endoplasmic reticulum membrane | 2.3.1.158 | LRO1 [YNR008W] | 22345606
PC (1-18:0, 2-18:1) diacylglycerol (1-18:1, 2-16:1) acyltransferase, ER membrane | diglyceride (1-18:1, 2-16:1) + phosphatidylcholine (1-18:0, 2-18:1) <-> triglyceride (1-18:1, 2-16:1, 3-18:1) + 1-acylglycerophosphocholine (18:0) | endoplasmic reticulum membrane | 2.3.1.158 | LRO1 [YNR008W] | 22345606
PC (1-18:0, 2-16:1) diacylglycerol (1-16:0, 2-18:1) acyltransferase, ER membrane | diglyceride (1-16:0, 2-18:1) + phosphatidylcholine (1-18:0, 2-16:1) <-> triglyceride (1-16:0, 2-18:1, 3-16:1) + 1-acylglycerophosphocholine (18:0) | endoplasmic reticulum membrane | 2.3.1.158 | LRO1 [YNR008W] | 22345606
PE (1-16:0, 2-16:1) diacylglycerol (1-16:0, 2-18:1) acyltransferase, ER membrane | diglyceride (1-16:0, 2-18:1) + phosphatidylethanolamine (1-16:0, 2-16:1) <-> triglyceride (1-16:0, 2-18:1, 3-16:1) + 1-acylglycerophosphoethanolamine (16:0) | endoplasmic reticulum membrane | 2.3.1.158 | LRO1 [YNR008W] | 22345606
PE (1-16:1, 2-16:1) diacylglycerol (1-16:0, 2-18:1) acyltransferase, ER membrane | diglyceride (1-16:0, 2-18:1) + phosphatidylethanolamine (1-16:1, 2-16:1) <-> triglyceride (1-16:0, 2-18:1, 3-16:1) + 1-acylglycerophosphoethanolamine (16:1) | endoplasmic reticulum membrane | 2.3.1.158 | LRO1 [YNR008W] | 22345606
PE (1-18:0, 2-16:1) diacylglycerol (1-16:0, 2-18:1) acyltransferase, ER membrane | diglyceride (1-16:0, 2-18:1) + phosphatidylethanolamine (1-18:0, 2-16:1) <-> triglyceride (1-16:0, 2-18:1, 3-16:1) + 1-acylglycerophosphoethanolamine (18:0) | endoplasmic reticulum membrane | 2.3.1.158 | LRO1 [YNR008W] | 22345606
PE (1-18:1, 2-16:1) diacylglycerol (1-16:0, 2-18:1) acyltransferase, ER membrane | diglyceride (1-16:0, 2-18:1) + phosphatidylethanolamine (1-18:1, 2-16:1) <-> triglyceride (1-16:0, 2-18:1, 3-16:1) + 1-acylglycerophosphoethanolamine (18:1) | endoplasmic reticulum membrane | 2.3.1.158 | LRO1 [YNR008W] | 22345606
PC (1-16:0, 2-16:1) diacylglycerol (1-16:0, 2-18:1) acyltransferase, ER membrane | diglyceride (1-16:0, 2-18:1) + phosphatidylcholine (1-16:0, 2-16:1) <-> triglyceride (1-16:0, 2-18:1, 3-16:1) + 1-acylglycerophosphocholine (16:0) | endoplasmic reticulum membrane | 2.3.1.158 | LRO1 [YNR008W] | 22345606
PC (1-16:1, 2-16:1) diacylglycerol (1-16:0, 2-18:1) acyltransferase, ER membrane | diglyceride (1-16:0, 2-18:1) + phosphatidylcholine (1-16:1, 2-16:1) <-> triglyceride (1-16:0, 2-18:1, 3-16:1) + 1-acylglycerophosphocholine (16:1) | endoplasmic reticulum membrane | 2.3.1.158 | LRO1 [YNR008W] | 22345606
PC (1-18:1, 2-16:1) diacylglycerol (1-16:0, 2-18:1) acyltransferase, ER membrane | diglyceride (1-16:0, 2-18:1) + phosphatidylcholine (1-18:1, 2-16:1) <-> triglyceride (1-16:0, 2-18:1, 3-16:1) + 1-acylglycerophosphocholine (18:1) | endoplasmic reticulum membrane | 2.3.1.158 | LRO1 [YNR008W] | 22345606
PC (1-18:1, 2-18:1) diacylglycerol (1-16:0, 2-18:1) acyltransferase, ER membrane | diglyceride (1-16:0, 2-18:1) + phosphatidylcholine (1-18:1, 2-18:1) <-> triglyceride (1-16:0, 2-18:1, 3-18:1) + 1-acylglycerophosphocholine (18:1) | endoplasmic reticulum membrane | 2.3.1.158 | LRO1 [YNR008W] | 22345606
PE (1-16:0, 2-18:1) diacylglycerol (1-16:0, 2-18:1) acyltransferase, ER membrane | diglyceride (1-16:0, 2-18:1) + phosphatidylethanolamine (1-16:0, 2-18:1) <-> triglyceride (1-16:0, 2-18:1, 3-18:1) + 1-acylglycerophosphoethanolamine (16:0) | endoplasmic reticulum membrane | 2.3.1.158 | LRO1 [YNR008W] | 22345606
PE (1-16:1, 2-18:1) diacylglycerol (1-16:0, 2-18:1) acyltransferase, ER membrane | diglyceride (1-16:0, 2-18:1) + phosphatidylethanolamine (1-16:1, 2-18:1) <-> triglyceride (1-16:0, 2-18:1, 3-18:1) + 1-acylglycerophosphoethanolamine (16:1) | endoplasmic reticulum membrane | 2.3.1.158 | LRO1 [YNR008W] | 22345606
PE (1-18:0, 2-18:1) diacylglycerol (1-16:0, 2-18:1) acyltransferase, ER membrane | diglyceride (1-16:0, 2-18:1) + phosphatidylethanolamine (1-18:0, 2-18:1) <-> triglyceride (1-16:0, 2-18:1, 3-18:1) + 1-acylglycerophosphoethanolamine (18:0) | endoplasmic reticulum membrane | 2.3.1.158 | LRO1 [YNR008W] | 22345606
PE (1-18:1, 2-18:1) diacylglycerol (1-16:0, 2-18:1) acyltransferase, ER membrane | diglyceride (1-16:0, 2-18:1) + phosphatidylethanolamine (1-18:1, 2-18:1) <-> triglyceride (1-16:0, 2-18:1, 3-18:1) + 1-acylglycerophosphoethanolamine (18:1) | endoplasmic reticulum membrane | 2.3.1.158 | LRO1 [YNR008W] | 22345606
PC (1-16:0, 2-18:1) diacylglycerol (1-16:0, 2-18:1) acyltransferase, ER membrane | diglyceride (1-16:0, 2-18:1) + phosphatidylcholine (1-16:0, 2-18:1) <-> triglyceride (1-16:0, 2-18:1, 3-18:1) + 1-acylglycerophosphocholine (16:0) | endoplasmic reticulum membrane | 2.3.1.158 | LRO1 [YNR008W] | 22345606

Subsystem: Glycerolipid metabolism